AAA027D23Balanced (celawson87/reverseEcology), a genome-scale metabolic model of an organism or community that the file does not name: subsystems with one or two reactions

Threonine degradation|Glycine Biosynthesis
- L-Threonine <-> Acetaldehyde + Glycine in the cytoplasm. L-Threonine acetaldehyde-lyase (EC 4.1.2.5), encoded by kb|g.236157.CDS.890.

Peptidoglycan Biosynthesis|UDP-N-acetylmuramate from Fructose-6-phosphate Biosynthesis|Sialic Acid Metabolism
- D-Glucosamine1-phosphate + Acetyl-CoA -> H+ + N-Acetyl-D-glucosamine1-phosphate + CoA in the cytoplasm. Acetyl-CoA:D-glucosamine-1-phosphate N-acetyltransferase (EC 2.3.1.157, 2.3.1.4), encoded by kb|g.236157.CDS.238 and kb|g.236157.CDS.238.

Dehydrogenase complexes|Protein degradation
- H+ + H2O + met-L-ala-L <-> L-Methionine + L-Alanine in the cytoplasm. aminopeptidase, encoded by kb|g.236157.CDS.118.

Phosphate metabolism|NAD and NADP cofactor biosynthesis global
- NADH [cytoplasm] + NADP [cytoplasm] + 2 H+ [extracellular] <-> 2 H+ [cytoplasm] + NAD [cytoplasm] + NADPH [cytoplasm]. NAD(P) transhydrogenase (EC 1.6.1.1), encoded by kb|g.236157.CDS.963 and (kb|g.236157.CDS.965 or kb|g.236157.CDS.964).
- NAD + NADPH <-> NADH + NADP in the cytoplasm. NADPH:NAD+ oxidoreductase (B-specific) (EC 1.6.1.1, 1.6.1.2), encoded by (kb|g.236157.CDS.965 or kb|g.236157.CDS.964) or kb|g.236157.CDS.963.

Glyoxylate bypass
- NAD + L-Malate <-> H+ + NADH + Oxaloacetate in the cytoplasm. (S)-malate:NAD+ oxidoreductase (EC 1.1.1.37), encoded by kb|g.236157.CDS.453.

Menaquinone and Phylloquinone Biosynthesis|Siderophore enterobactin biosynthesis and ferric enterbactin transport
- Chorismate <-> Isochorismate in the cytoplasm. Chorismate hydroxymutase (EC 5.4.4.2, 5.4.99.6), encoded by kb|g.236157.CDS.547 or kb|g.236157.CDS.544.

Proline, 4-hydroxyproline uptake and utilization|Arginine and Ornithine Degradation
- NAD + 2 H2O + 1-Pyrroline-5-carboxylate <-> H+ + NADH + L-Glutamate in the cytoplasm. L-1-Pyrroline-5-carboxylate:NAD+ oxidoreductase (EC 1.5.1.12), encoded by kb|g.236157.CDS.431.
- NAD + H2O + L-Glutamate5-semialdehyde -> 2 H+ + NADH + L-Glutamate in the cytoplasm. L-Glutamate 5-semialdehyde:NAD+ oxidoreductase (EC 1.5.1.12), encoded by kb|g.236157.CDS.431.

Dehydrogenase complexes|Glycolysis and Gluconeogenesis, including Archaeal enzymes|Glycolysis and Gluconeogenesis|Entner-Doudoroff Pathway|Serine-glyoxylate cycle
- 2-Phospho-D-glycerate <-> H2O + Phosphoenolpyruvate in the cytoplasm. 2-Phospho-D-glycerate hydro-lyase (EC 4.2.1.11), encoded by kb|g.236157.CDS.246.

High affinity phosphate transporter and control of PHO regulon|P uptake (cyanobacteria)|Phosphate metabolism
- H2O [cytoplasm] + ATP [cytoplasm] + Phosphate [extracellular] <-> H+ [cytoplasm] + 2 Phosphate [cytoplasm] + ADP [cytoplasm]. Orthophosphate-ABC transport (EC 3.6.3.27, 3.A.1.7.-, 7.3.2.1), encoded by (kb|g.236157.CDS.1011 or kb|g.236157.CDS.1050) and (kb|g.236157.CDS.1013 or kb|g.236157.CDS.1053) and (kb|g.236157.CDS.1052 or kb|g.236157.CDS.1012) and (kb|g.236157.CDS.1014 or kb|g.236157.CDS.1051).

Cysteine Biosynthesis
- H2S + O-Acetyl-L-serine -> H+ + L-Cysteine + Acetate in the cytoplasm. O3-Acetyl-L-serine acetate-lyase (adding hydrogen sulfide) (EC 2.5.1.47, 2.5.1.65, 4.2.99.8), encoded by kb|g.236157.CDS.906.

Inositol catabolism|Isobutyryl-CoA to Propionyl-CoA Module|Branched chain amino acid degradation regulons|Valine degradation
- CoA + NAD + 3-Oxo-2-methylpropanoate <-> NADH + CO2 + Propionyl-CoA in the cytoplasm. 2-Methyl-3-oxopropanoate:NAD+ oxidoreductase (CoA-propanoylating) (EC 1.2.1.27), encoded by kb|g.236157.CDS.763 or kb|g.236157.CDS.372.

Branched-Chain Amino Acid Biosynthesis
- L-Threonine -> NH3 + 2-Oxobutyrate in the cytoplasm. L-threonine ammonia-lyase (EC 4.3.1.19), encoded by kb|g.236157.CDS.253.

Peptidoglycan Biosynthesis|Poly-gamma-glutamate biosynthesis|Peptidoglycan Biosynthesis 2|Glutamine, Glutamate, Aspartate and Asparagine Biosynthesis
- L-Glutamate <-> D-Glutamate in the cytoplasm. L-Glutamate racemase (EC 5.1.1.3), encoded by kb|g.236157.CDS.909.

NAD and NADP cofactor biosynthesis global
- NAD + TTP <-> NADP + dTDP in the cytoplasm. NAD kinase (dTTP) (EC 2.7.1.23), encoded by kb|g.236157.CDS.81.
- NAD + ATP <-> ADP + NADP in the cytoplasm. ATP:NAD+ 2'-phosphotransferase (EC 2.7.1.23), encoded by kb|g.236157.CDS.81.

Glycine and Serine Utilization|Glycine cleavage system|Photorespiration (oxidative C2 cycle)
- NAD + Dihydrolipolprotein <-> H+ + NADH + Lipoylprotein in the cytoplasm. dihydrolipoylprotein:NAD+ oxidoreductase (EC 1.8.1.4), encoded by kb|g.236157.CDS.464 or (kb|g.236157.CDS.125 and unknown genes or (kb|g.236157.CDS.125 and kb|g.236157.CDS.130).
- Glycine + H+ + Lipoylprotein -> CO2 + S-Aminomethyldihydrolipoylprotein in the cytoplasm. glycine:lipoylprotein oxidoreductase (decarboxylating and (EC 1.4.4.2), encoded by kb|g.236157.CDS.130.

De Novo Pyrimidine Synthesis
- L-Aspartate + Carbamoylphosphate -> 2 H+ + Phosphate + N-Carbamoyl-L-aspartate in the cytoplasm. Carbamoyl-phosphate:L-aspartate carbamoyltransferase (EC 2.1.3.2), encoded by kb|g.236157.CDS.797.

YgfZ|Histidine Biosynthesis|Zinc regulated enzymes
- H2O + Phosphoribosyl-ATP -> Phosphoribosyl-AMP + PPi in the cytoplasm. Phosphoribosyl-ATP pyrophosphohydrolase (EC 3.6.1.31), encoded by kb|g.236157.CDS.786 and kb|g.236157.CDS.786.
- H2O + Phosphoribosyl-AMP <-> phosphoribosylformiminoaicar-phosphate in the cytoplasm. 1-(5-phospho-D-ribosyl)-AMP 1,6-hydrolase (EC 3.5.4.19), encoded by kb|g.236157.CDS.786 and kb|g.236157.CDS.786.

L-rhamnose utilization
- NAD + H2O + L-Lactaldehyde <-> 2 H+ + NADH + L-Lactate in the cytoplasm. (S)-lactaldehyde:NAD+ oxidoreductase (EC 1.2.1.21, 1.2.1.22), encoded by kb|g.236157.CDS.1020.

Alanine biosynthesis|YgfZ|tRNA modification Bacteria|mcm5s2U biosynthesis in tRNA|Flavohaemoglobin|mnm5U34 biosynthesis bacteria|Fe-cluster assembly|tRNA modification yeast cytoplasmic|tRNA modification Archaea
- ATP + L-Cysteine + 1-deoxy-D-xylulose5-phosphate + L-Tyrosine -> H2O + L-Alanine + CO2 + PPi + 4-Hydroxy-benzylalcohol + AMP + 4-Methyl-5--2-phosphoethyl-thiazole in the cytoplasm. thiazole phosphate synthesis, encoded by kb|g.236157.CDS.524 and unknown gene and kb|g.236157.CDS.895 and unknown genes.

Histidine Biosynthesis|Tryptophan synthesis
- phosphoribosylformiminoaicar-phosphate <-> phosphoribulosylformimino-AICAR-phosphate in the cytoplasm. N-(5'-Phospho-D-ribosylformimino)-5-amino-1- (EC 5.3.1.16), encoded by kb|g.236157.CDS.784.

Folate Biosynthesis|Folate Biosynthesis (Phoenix Copy)|pyrimidine conversions
- ATP + Deoxyuridine <-> ADP + dUMP in the cytoplasm. ATP:deoxyuridine 5'-phosphotransferase (EC 2.7.1.21), encoded by kb|g.236157.CDS.918.
- ATP + Thymidine <-> ADP + dTMP in the cytoplasm. ATP:thymidine 5'-phosphotransferase (EC 2.7.1.21), encoded by kb|g.236157.CDS.918.

Threonine and Homoserine Biosynthesis
- H2O + O-Phospho-L-homoserine -> L-Threonine + H+ + Phosphate in the cytoplasm. O-Phospho-L-homoserine phospho-lyase (adding water) (EC 4.2.3.1, 4.2.99.2), encoded by kb|g.236157.CDS.1035 or kb|g.236157.CDS.335.
- H2O + 4-(Phosphonooxy)-threonine -> H+ + Phosphate + 4-Hydroxy-L-threonine in the cytoplasm. O-Phospho-4-hydroxy-L-threonine phospho-lyase (adding water) (EC 4.2.3.1), encoded by kb|g.236157.CDS.1035 or kb|g.236157.CDS.335.

UDP-N-acetylmuramate from Fructose-6-phosphate Biosynthesis|Formaldehyde assimilation: Ribulose monophosphate pathway|Sialic Acid Metabolism
- D-fructose-6-phosphate + L-Glutamine <-> L-Glutamate + D-Glucosamine phosphate in the cytoplasm. L-Glutamine:D-fructose-6-phosphate aminotransferase (hexose (EC 2.6.1.16), encoded by kb|g.236157.CDS.868.

Threonine and Homoserine Biosynthesis|Phenylalanine synthesis|Proline, 4-hydroxyproline uptake and utilization|Aminotransferases:Aromatic Pathway and More, A work in progress|Glutamine, Glutamate, Aspartate and Asparagine Biosynthesis
- L-Aspartate + 2-Oxoglutarate <-> Oxaloacetate + L-Glutamate in the cytoplasm. L-Aspartate:2-oxoglutarate aminotransferase (EC 2.6.1.1), encoded by kb|g.236157.CDS.272.
- 2-Oxoglutarate + 4-Hydroxy-L-glutamate <-> L-Glutamate + 4-Hydroxy-2-oxoglutarate in the cytoplasm. 4-Hydroxy-L-glutamate:2-oxoglutarate aminotransferase (EC 2.6.1.23, 2.6.1.1), encoded by kb|g.236157.CDS.272.

Methylglyoxal Metabolism|Glutathione-regulated potassium-efflux system and associated functions|Cobalt-zinc-cadmium resistance|Glutathione: Non-redox reactions
- H2O + (R)-S-Lactoylglutathione -> H+ + GSH + D-Lactate in the cytoplasm. S-(2-Hydroxyacyl)glutathione hydrolase (EC 3.1.2.6), encoded by kb|g.236157.CDS.540 or kb|g.236157.CDS.106.

NAD and NADP cofactor biosynthesis global|NAD regulation
- ATP + Nicotinate ribonucleotide <-> PPi + Deamido-NAD in the cytoplasm. ATP:nicotinamide-nucleotide adenylyltransferase (EC 2.7.7.1, 2.7.7.18), encoded by kb|g.236157.CDS.363 or kb|g.236157.CDS.772.

Alanine biosynthesis|Pyruvate Alanine Serine Interconversions
- L-Alanine <-> D-Alanine in the cytoplasm. L-Alanine racemase (EC 5.1.1.1), encoded by kb|g.236157.CDS.870.

Central meta-cleavage pathway of aromatic compound degradation|4-Hydroxyphenylacetic acid catabolic pathway|Aromatic amino acid degradation
- NAD + H2O + 5-Carboxymethyl-2-hydroxymuconic semialdehyde -> 2 H+ + NADH + 5-Carboxymethyl-2-hydroxymuconate in the cytoplasm. 5-carboxymethyl-2-hydroxymuconic-semialdehyde:NAD+ oxidoreductase (EC 1.2.1.45, 1.2.1.60), encoded by kb|g.236157.CDS.993.

Succinate dehydrogenase
- Ubiquinone-8 + FADH2 -> Ubiquinol-8 + FAD in the cytoplasm. succinate dehyrdogenase, encoded by kb|g.236157.CDS.461 and kb|g.236157.CDS.460.
- Succinate + FAD -> Fumarate + FADH2 in the cytoplasm. Succinate:(acceptor) oxidoreductase (EC 1.3.99.1), encoded by kb|g.236157.CDS.461 and unknown gene and kb|g.236157.CDS.460.

Tryptophan synthesis
- H+ + 1-(2-carboxyphenylamino)-1-deoxyribulose 5-phosphate -> H2O + CO2 + Indoleglycerol phosphate in the cytoplasm. 1-(2-Carboxyphenylamino)-1-deoxy-D-ribulose-5-phosphate (EC 4.1.1.48), encoded by kb|g.236157.CDS.790.

Protein Acetylation and Deacetylation in Bacteria|Methylcitrate cycle|Propionate-CoA to Succinate Module
- CoA + ATP + Propionate <-> Phosphate + ADP + Propionyl-CoA in the cytoplasm. Propanoate:CoA ligase (ADP-forming) (EC 6.2.1.13), encoded by unknown gene and kb|g.236157.CDS.568.

Stringent Response, (p)ppGpp metabolism
- ATP + GTP <-> AMP + Guanosine 5'-triphosphate,3'-diphosphate in the cytoplasm. ATP:GTP 3'-pyrophosphotransferase (EC 2.7.6.5), encoded by kb|g.236157.CDS.103.

Methionine Biosynthesis|Carbon monoxide induced hydrogenase
- 5-Methyltetrahydrofolate + Homocysteine <-> L-Methionine + Tetrahydrofolate in the cytoplasm. 5-Methyltetrahydrofolate:L-homocysteine S-methyltransferase (EC 2.1.1.13, 2.1.1.14), encoded by kb|g.236157.CDS.1082.

Common Pathway For Synthesis of Aromatic Compounds (DAHP synthase to chorismate)|Chorismate Synthesis|Quinate degradation
- 5-Dehydroquinate -> H2O + 3-Dehydroshikimate in the cytoplasm. 3-Dehydroquinate hydro-lyase (EC 4.2.1.10), encoded by kb|g.236157.CDS.117.

Polyprenyl Diphosphate Biosynthesis|Isoprenoid Biosynthesis
- Isopentenyldiphosphate + Farnesyldiphosphate -> PPi + trans,trans,cis-Geranylgeranyl diphosphate in the cytoplasm. Farnesyl diphosphate:Isopentenyl diphosphate farnesyl transferase (EC 2.5.1.-), encoded by kb|g.236157.CDS.481 or kb|g.236157.CDS.708.
- 7 Isopentenyldiphosphate + trans,trans,cis-Geranylgeranyl diphosphate -> 7 PPi + Bactoprenyl diphosphate in the cytoplasm. di-trans,poly-cis-Decaprenyl-diphosphate:isopentenyl-diphosphate (EC 2.5.1.31), encoded by kb|g.236157.CDS.481 or kb|g.236157.CDS.708.

Lysine Biosynthesis DAP Pathway|Arginine Biosynthesis extended
- H2O + N-Succinyl-L-2,6-diaminopimelate <-> Succinate + LL-2,6-Diaminopimelate in the cytoplasm. N-Succinyl-LL-2,6-diaminoheptanedioate amidohydrolase (EC 3.5.1.18), encoded by kb|g.236157.CDS.507.

Coenzyme A Biosynthesis
- ATP + beta-Alanine + Pantoate -> PPi + AMP + PAN in the cytoplasm. (R)-Pantoate:beta-alanine ligase (AMP-forming) (EC 6.3.2.1), encoded by kb|g.236157.CDS.1063.
- ATP + PAN <-> ADP + 4-phosphopantothenate in the cytoplasm. ATP:pantothenate 4'-phosphotransferase (EC 2.7.1.33), encoded by kb|g.236157.CDS.1062.

Glutamine, Glutamate, Aspartate and Asparagine Biosynthesis|Ammonia assimilation
- NADP + 2 L-Glutamate <-> H+ + NADPH + L-Glutamine + 2-Oxoglutarate in the cytoplasm. L-Glutamate:NADP+ oxidoreductase (transaminating) (EC 1.4.1.13), encoded by kb|g.236157.CDS.667 and kb|g.236157.CDS.668.

Proline, 4-hydroxyproline uptake and utilization
- L-Proline <-> D-Proline in the cytoplasm. L-Proline racemase (EC 5.1.1.4), encoded by kb|g.236157.CDS.767 or kb|g.236157.CDS.368.

Citrate Metabolism, Transport, and Regulation
- Citrate <-> Oxaloacetate + Acetate in the cytoplasm. Citrate oxaloacetate-lyase ((pro-3S)-CH2COO- -->acetate) (EC 4.1.3.6), encoded by kb|g.236157.CDS.408.

De Novo Pyrimidine Synthesis|pyrimidine conversions
- PPi + UMP -> PRPP + Uracil in the cytoplasm. UMP:pyrophosphate phosphoribosyltransferase (EC 2.4.2.9), encoded by kb|g.236157.CDS.796 and kb|g.236157.CDS.796.

Leucine Degradation and HMG-CoA Metabolism|Branched chain amino acid degradation regulons|HMG CoA Synthesis
- HMG-CoA <-> Acetyl-CoA + Acetoacetate in the cytoplasm. (S)-3-Hydroxy-3-methylglutaryl-CoA acetoacetate-lyase (EC 4.1.3.4), encoded by kb|g.236157.CDS.940.

Fermentations: Lactate|Acetone Butanol Ethanol Synthesis|Glycerolipid and Glycerophospholipid Metabolism in Bacteria|Fermentations: Mixed acid
- NAD + Glycerol <-> H+ + NADH + D-Glyceraldehyde in the cytoplasm. Glycerol:NAD+ oxidoreductase (EC 1.1.1.1, 1.1.1.2, 1.1.1.21, 1.1.1.72), encoded by kb|g.236157.CDS.656.
- NAD + Ethanol <-> Acetaldehyde + H+ + NADH in the cytoplasm. Ethanol:NAD+ oxidoreductase (EC 1.1.1.1, 1.1.1.71), encoded by kb|g.236157.CDS.656.

De Novo Purine Biosynthesis|Purine conversions
- SAICAR <-> Fumarate + AICAR in the cytoplasm. 1-(5'-Phosphoribosyl)-5-amino-4-(N-succinocarboxamide)-imidazole (EC 4.3.2.2), encoded by kb|g.236157.CDS.1023.
- Adenylosuccinate <-> Fumarate + AMP in the cytoplasm. N6-(1,2-Dicarboxyethyl)AMP AMP-lyase (EC 4.3.2.2), encoded by kb|g.236157.CDS.1023.

Proline Synthesis|YgfZ|Proline, 4-hydroxyproline uptake and utilization
- Phosphate + NADP + L-Glutamate5-semialdehyde -> NADPH + L-Glutamyl 5-phosphate in the cytoplasm. L-Glutamate-5-semialdehyde:NADP+ 5-oxidoreductase (phosphorylationg) (EC 1.2.1.41), encoded by kb|g.236157.CDS.361 or kb|g.236157.CDS.774.

Pseudomonas quinolone signal PQS|Chorismate: Intermediate for synthesis of PAPA antibiotics, PABA, anthranilate, 3-hydroxyanthranilate and more.|Tryptophan synthesis
- Chorismate + NH3 -> H+ + H2O + Pyruvate + Anthranilate in the cytoplasm. Chorismate pyruvate-lyase (amino-accepting) (EC 4.1.3.27), encoded by unknown gene and kb|g.236157.CDS.787.
- Chorismate + L-Glutamine -> H+ + L-Glutamate + Pyruvate + Anthranilate in the cytoplasm. Chorismate pyruvate-lyase (amino-accepting) (EC 4.1.3.27), encoded by unknown gene and kb|g.236157.CDS.787.

Folate Biosynthesis|Folate Biosynthesis (Phoenix Copy)|5-FCL-like protein|One-carbon metabolism by tetrahydropterines|Serine-glyoxylate cycle
- H2O + 5-10-Methenyltetrahydrofolate <-> H+ + 10-Formyltetrahydrofolate in the cytoplasm. 5,10-Methenyltetrahydrofolate 5-hydrolase(decyclizing) (EC 3.5.4.9, 6.3.4.3), encoded by kb|g.236157.CDS.645 and kb|g.236157.CDS.645.

Dehydrogenase complexes|TCA Cycle|Pyruvate metabolism II: acetyl-CoA, acetogenesis from pyruvate
- NAD + Dihydrolipoamide <-> H+ + NADH + Lipoamide in the cytoplasm. Dihydrolipoamide:NAD+ oxidoreductase (EC 1.8.1.4), encoded by kb|g.236157.CDS.464.

Ribosome biogenesis bacterial|tRNA modification Bacteria|rRNA modification Bacteria
- Uracil + ribose-5-phosphate -> H2O + Pseudouridine 5'-phosphate in the cytoplasm. Uracil hydro-lyase (adding D-ribose 5-phosphate) (EC 4.2.1.70), encoded by (unknown gene and kb|g.236157.CDS.860) or unknown genes and kb|g.236157.CDS.777 and unknown genes.

Common Pathway For Synthesis of Aromatic Compounds (DAHP synthase to chorismate)|Chorismate Synthesis|YgfZ
- 5-O--1-Carboxyvinyl-3-phosphoshikimate -> H+ + Phosphate + Chorismate in the cytoplasm. 5-O-(1-Carboxyvinyl)-3-phosphoshikimate phosphate-lyase (EC 4.2.3.5), encoded by kb|g.236157.CDS.114.

Branched-Chain Amino Acid Biosynthesis|Acetoin, butanediol metabolism
- 2-Oxobutyrate + 2-Hydroxyethyl-ThPP <-> 2-Aceto-2-hydroxybutanoate + TPP in the cytoplasm. (S)-2-Aceto-2-hydroxybutanoate pyruvate-lyase (carboxylating) (EC 2.2.1.6), encoded by kb|g.236157.CDS.1021 and unknown gene.
- TPP + ALCTT <-> Pyruvate + 2-Hydroxyethyl-ThPP in the cytoplasm. 2-Acetolactate pyruvate-lyase (carboxylating) (EC 2.2.1.6), encoded by kb|g.236157.CDS.1021 and unknown gene.

Pyruvate metabolism I: anaplerotic reactions, PEP
- H+ + Oxaloacetate + GTP -> CO2 + Phosphoenolpyruvate + GDP in the cytoplasm. GTP:oxaloacetate carboxy-lyase (transphosphorylating) (EC 4.1.1.32), encoded by kb|g.236157.CDS.898.

Dehydrogenase complexes|TCA Cycle
- H+ + 2-Oxoglutarate + TPP -> CO2 + 3-Carboxy-1-hydroxypropyl-ThPP in the cytoplasm. 2-Oxoglutarate:Thiamin diphosphate 2-oxidoreductase(decarboxylating (EC 1.2.4.2), encoded by kb|g.236157.CDS.197.
- Lipoamide + 3-Carboxy-1-hydroxypropyl-ThPP <-> TPP + S-Succinyldihydrolipoamide in the cytoplasm. 3-Carboxy-1-hydroxypropyl-ThPP:lipoamde (EC 1.2.4.2), encoded by kb|g.236157.CDS.197.

UDP-N-acetylmuramate from Fructose-6-phosphate Biosynthesis|Sialic Acid Metabolism
- D-Glucosamine1-phosphate <-> D-Glucosamine phosphate in the cytoplasm. D-Glucosamine 1-phosphate 1,6-phosphomutase (EC 5.4.2.10, 5.4.2.2), encoded by kb|g.236157.CDS.867.

Dehydrogenase complexes|Methionine Degradation|Pyruvate metabolism II: acetyl-CoA, acetogenesis from pyruvate
- CO2 + 2-Hydroxyethyl-ThPP -> H+ + Pyruvate + TPP in the cytoplasm. pyruvate:thiamin diphosphate acetaldehydetransferase (EC 1.2.4.1, 2.2.1.6, 4.1.1.1), encoded by (kb|g.236157.CDS.1021 and unknown gene) or (kb|g.236157.CDS.553 or kb|g.236157.CDS.757).

Dehydrogenase complexes|Pyruvate metabolism II: acetyl-CoA, acetogenesis from pyruvate
- Lipoamide + 2-Hydroxyethyl-ThPP <-> TPP + S-Acetyldihydrolipoamide in the cytoplasm. 2-(alpha-Hydroxyethyl)thiamine diphosphate:lipoamide (EC 1.2.4.1), encoded by kb|g.236157.CDS.553 or kb|g.236157.CDS.757.

NAD and NADP cofactor biosynthesis global|Nudix proteins (nucleoside triphosphate hydrolases)
- H2O + ADPribose -> AMP + ribose-5-phosphate in the cytoplasm. ADPribose ribophosphohydrolase (EC 3.6.1.13), encoded by kb|g.236157.CDS.78.

Peptidoglycan Biosynthesis|Methicillin resistance in Staphylococci|Peptidoglycan Biosynthesis 2
- ATP + meso-2,6-Diaminopimelate + UDP-N-acetylmuramoyl-L-alanyl-D-glutamate -> H+ + Phosphate + ADP + UDP-N-acetylmuramoyl-L-alanyl-D-gamma-glutamyl-meso-2-6-diaminopimelate in the cytoplasm. UDP-N-acetylmuramoyl-L-alanyl-D-glutamate:meso-2,6- (EC 6.3.2.13), encoded by kb|g.236157.CDS.817.

Staphylococcal pathogenicity islands SaPI|Purine conversions
- H2O + ATP + L-Glutamine + XMP -> H+ + L-Glutamate + PPi + AMP + GMP in the cytoplasm. Xanthosine-5'-phosphate:L-glutamine amido-ligase (AMP-forming) (EC 6.3.5.2), encoded by kb|g.236157.CDS.439.

Proline Synthesis|Proline, 4-hydroxyproline uptake and utilization
- H+ + ATP + L-Glutamate <-> ADP + L-Glutamyl 5-phosphate in the cytoplasm. ATP:L-glutamate 5-phosphotransferase (EC 2.7.2.11), encoded by kb|g.236157.CDS.360 or kb|g.236157.CDS.775.

De Novo Pyrimidine Synthesis|Allantoin degradation|YgfZ|Zinc regulated enzymes
- H2O + S-Dihydroorotate <-> H+ + N-Carbamoyl-L-aspartate in the cytoplasm. (S)-Dihydroorotate amidohydrolase (EC 3.5.2.3), encoded by kb|g.236157.CDS.798.

Deoxyribose and Deoxynucleoside Catabolism|Adenosyl nucleosidases|Purine conversions|pyrimidine conversions
- Phosphate + Nicotinate D-ribonucleoside <-> Ribose 1-phosphate + Niacin in the cytoplasm. Nicotinate D-ribonucleoside:orthophosphate ribosyltransferase (EC 2.4.2.1), encoded by kb|g.236157.CDS.695.
- Phosphate + N-Ribosylnicotinamide <-> Ribose 1-phosphate + Nicotinamide in the cytoplasm. N-Ribosylnicotinamide:orthophosphate ribosyltransferase (EC 2.4.2.1), encoded by kb|g.236157.CDS.695.

Inositol catabolism
- CoA + NAD + 3-Oxopropanoate <-> Acetyl-CoA + NADH + CO2 in the cytoplasm. 3-Oxopropanoate:NAD+ oxidoreductase (decarboxylating, (EC 1.2.1.18, 1.2.1.27), encoded by kb|g.236157.CDS.763 or kb|g.236157.CDS.372.

Hydantoin metabolism|Pyrimidine utilization|L-2-amino-thiazoline-4-carboxylic acid-Lcysteine conversion
- 2 H+ + H2O + 3-Ureidopropanoate -> CO2 + NH3 + beta-Alanine in the cytoplasm. N-Carbamoyl-beta-alanine amidohydrolase (EC 3.5.1.6), encoded by kb|g.236157.CDS.424.
- 2 H+ + H2O + 3-Ureidoisobutyrate -> CO2 + NH3 + 3-Aminoisobutanoate in the cytoplasm. 3-Ureidoisobutyrate amidohydrolase (EC 3.5.1.6), encoded by kb|g.236157.CDS.424.

One-carbon metabolism by tetrahydropterines|Serine-glyoxylate cycle
- NADP + 5-10-Methylenetetrahydrofolate <-> NADPH + 5-10-Methenyltetrahydrofolate in the cytoplasm. 5,10-methylenetetrahydrofolate:NADP+ oxidoreductase (EC 1.5.1.5), encoded by kb|g.236157.CDS.645 and kb|g.236157.CDS.645.

Fatty Acid Biosynthesis FASII|Na+ translocating decarboxylases and related biotin-dependent enzymes
- Acetyl-CoA + Carboxybiotin-carboxyl-carrier protein -> Malonyl-CoA + Holo-[carboxylase] in the cytoplasm. Acetyl-CoA:carbon-dioxide ligase (ADP-forming) (EC 6.4.1.2), encoded by kb|g.236157.CDS.468 and kb|g.236157.CDS.468.

Protection from Reactive Oxygen Species|Photorespiration (oxidative C2 cycle)|Oxidative stress
- 2 H2O2 -> 2 H2O + O2 in the cytoplasm. hydrogen-peroxide:hydrogen-peroxide oxidoreductase (EC 1.11.1.6), encoded by kb|g.236157.CDS.342.

4-Hydroxyphenylacetic acid catabolic pathway|Aromatic amino acid degradation
- 2-Oxohept-3-enedioate -> 2-Hydroxyhepta-2,4-dienedioate in the cytoplasm. rxn02885 (EC 5.3.3.-), encoded by kb|g.236157.CDS.991.
- H+ + 5-Carboxy-2-oxohept-3-enedioate -> CO2 + 2-Hydroxyhepta-2,4-dienedioate in the cytoplasm. 5-Oxopent-3-ene-1,2,5-tricarboxylate carboxy-lyase (EC 4.1.1.68), encoded by kb|g.236157.CDS.991.

Glyoxylate bypass|Glyoxylate Synthesis
- H+ + CoA + Citrate -> Acetyl-CoA + H2O + Oxaloacetate in the cytoplasm. Citrate oxaloacetate-lyase ((pro-3S)-CH2COO- -> acetyl-CoA) (EC 2.3.3.1, 2.3.3.3, 4.1.3.7), encoded by kb|g.236157.CDS.505.

Dehydrogenase complexes|TCA Cycle|Serine-glyoxylate cycle
- CoA + ATP + Succinate <-> Phosphate + ADP + Succinyl-CoA in the cytoplasm. Succinate:CoA ligase (ADP-forming) (EC 6.2.1.4, 6.2.1.5), encoded by kb|g.236157.CDS.445 and kb|g.236157.CDS.446.

Pentose phosphate pathway|YgfZ|De Novo Purine Biosynthesis
- ATP + ribose-5-phosphate <-> AMP + PRPP in the cytoplasm. ATP:D-ribose-5-phosphate pyrophosphotransferase (EC 2.7.6.1), encoded by kb|g.236157.CDS.239.

Arginine Biosynthesis extended|Arginine Biosynthesis
- Acetyl-CoA + L-Glutamate -> H+ + CoA + N-Acetyl-L-glutamate in the cytoplasm. Acetyl-CoA:L-glutamate N-acetyltransferase (EC 2.3.1.1), encoded by kb|g.236157.CDS.1060.

Lipid A-Ara4N pathway ( Polymyxin resistance )|Streptococcal Hyaluronic Acid Capsule|Sucrose Metabolism|Teichuronic acid biosynthesis
- 2 NAD + H2O + UDP-glucose <-> 3 H+ + 2 NADH + UDPglucuronate in the cytoplasm. UDPglucose:NAD+ oxidoreductase (EC 1.1.1.22), encoded by kb|g.236157.CDS.1097 or kb|g.236157.CDS.1096.

Glutamate dehydrogenases|Glutamine, Glutamate, Aspartate and Asparagine Biosynthesis
- NAD + H2O + L-Glutamate <-> H+ + NADH + NH3 + 2-Oxoglutarate in the cytoplasm. L-Glutamate:NAD+ oxidoreductase (deaminating) (EC 1.4.1.2, 1.4.1.3, 1.4.1.4), encoded by kb|g.236157.CDS.877.

Histidine Degradation|Hydantoin metabolism
- 4-Imidazolone-5-propanoate <-> H2O + Urocanate in the cytoplasm. 4,5-Dihydro-4-oxo-5-imidazolepropanoate hydro-lyase (EC 4.2.1.49), encoded by kb|g.236157.CDS.740 or kb|g.236157.CDS.735.

Cell envelope-associated LytR-CpsA-Psr transcriptional attenuators|Common Pathway For Synthesis of Aromatic Compounds (DAHP synthase to chorismate)|Benzoate transport and degradation cluster|Chorismate Synthesis
- ATP + Shikimate <-> ADP + 3-phosphoshikimate in the cytoplasm. ATP:shikimate 3-phosphotransferase (EC 2.7.1.71), encoded by kb|g.236157.CDS.115.

Cyanate hydrolysis|Zinc regulated enzymes|CO2 uptake, carboxysome|Carboxysome|Bacterial cyanide production and tolerance mechanisms
- H+ + H2CO3 <-> H2O + CO2 in the cytoplasm. Carbonic acid hydro-lyase (EC 4.2.1.1), encoded by kb|g.236157.CDS.287 or kb|g.236157.CDS.281.

De Novo Pyrimidine Synthesis|Macromolecular synthesis operon
- H2O + 2 ATP + H2CO3 + L-Glutamine -> H+ + Phosphate + 2 ADP + L-Glutamate + Carbamoylphosphate in the cytoplasm. Carbon-dioxide:L-glutamine amido-ligase (ADP-forming, (EC 6.3.5.5), encoded by kb|g.236157.CDS.799 and kb|g.236157.CDS.800.

Photorespiration (oxidative C2 cycle)|2-phosphoglycolate salvage|Glycolate, glyoxylate interconversions
- H2O + 2-Phosphoglycolate -> H+ + Phosphate + Glycolate in the cytoplasm. 2-Phosphoglycolate phosphohydrolase (EC 3.1.3.18), encoded by kb|g.236157.CDS.458.

cAMP signaling in bacteria|Stringent Response, (p)ppGpp metabolism|Purine conversions
- PPi + AMP -> PRPP + Adenine in the cytoplasm. AMP:pyrophosphate phosphoribosyltransferase (EC 2.4.2.7, 2.4.2.8), encoded by kb|g.236157.CDS.102.

Propionyl-CoA to Succinyl-CoA Module|Serine-glyoxylate cycle
- L-methylmalonyl-CoA <-> Succinyl-CoA in the cytoplasm. (R)-2-Methyl-3-oxopropanoyl-CoA CoA-carbonylmutase (EC 5.4.99.2), encoded by kb|g.236157.CDS.462.

Ubiquinone Biosynthesis
- H+ + NADPH + O2 + 2-Octaprenylphenol -> H2O + NADP + 2-Octaprenyl-6-hydroxyphenol in the cytoplasm. rxn03394 (EC 1.14.13.-), encoded by kb|g.236157.CDS.533.

Histidine Biosynthesis|Purine conversions
- L-Aspartate + GTP + IMP -> 2 H+ + Phosphate + GDP + Adenylosuccinate in the cytoplasm. IMP:L-aspartate ligase (GDP-forming) (EC 6.3.4.4), encoded by kb|g.236157.CDS.1027.

Lysine Biosynthesis DAP Pathway|Threonine and Homoserine Biosynthesis
- H+ + ATP + L-Aspartate <-> ADP + 4-Phospho-L-aspartate in the cytoplasm. ATP:L-aspartate 4-phosphotransferase (EC 2.7.2.4), encoded by kb|g.236157.CDS.1069.
- Phosphate + NADP + L-Aspartate4-semialdehyde -> NADPH + 4-Phospho-L-aspartate in the cytoplasm. L-Aspartate-4-semialdehyde:NADP+ oxidoreductase (phosphorylating) (EC 1.2.1.11), encoded by kb|g.236157.CDS.1068.

Glycolysis and Gluconeogenesis, including Archaeal enzymes|Threonine and Homoserine Biosynthesis|Entner-Doudoroff Pathway
- 2-Phospho-D-glycerate <-> 3-Phosphoglycerate in the cytoplasm. 2-Phospho-D-glycerate 2,3-phosphomutase (EC 5.4.2.1, 5.4.2.4), encoded by kb|g.236157.CDS.770 or kb|g.236157.CDS.1055 or kb|g.236157.CDS.365.

Peptidoglycan Biosynthesis|UDP-N-acetylmuramate from Fructose-6-phosphate Biosynthesis|Peptidoglycan Biosynthesis 2
- N-Acetyl-D-glucosamine1-phosphate + UTP <-> PPi + UDP-N-acetylglucosamine in the cytoplasm. UTP:N-acetyl-alpha-D-glucosamine-1-phosphate uridylyltransferase (EC 2.7.7.23), encoded by kb|g.236157.CDS.238 and kb|g.236157.CDS.238.
- NADP + UDP-MurNAc <-> H+ + NADPH + UDP-N-acetylglucosamine enolpyruvate in the cytoplasm. UDP-N-acetylmuramate:NADP+ oxidoreductase (EC 1.1.1.158), encoded by kb|g.236157.CDS.429.

De Novo Purine Biosynthesis|Glutathione-regulated potassium-efflux system and associated functions
- 10-Formyltetrahydrofolate + GAR <-> H+ + Tetrahydrofolate + N-Formyl-GAR in the cytoplasm. 10-Formyltetrahydrofolate:5'-phosphoribosylglycinamide (EC 2.1.2.2), encoded by kb|g.236157.CDS.448.

Methionine Biosynthesis
- Homocysteine + S-Adenosyl-L-methionine -> H+ + L-Methionine + S-Adenosyl-homocysteine in the cytoplasm. S-Adenosyl-L-methionine:L-homocysteine S-methyltransferase (EC 2.1.1.10), encoded by kb|g.236157.CDS.875.

Glycerate metabolism|Glycolysis and Gluconeogenesis, including Archaeal enzymes|Pyruvate metabolism I: anaplerotic reactions, PEP|Glycolysis and Gluconeogenesis|Fermentations: Mixed acid|Entner-Doudoroff Pathway
- ATP + Pyruvate <-> ADP + Phosphoenolpyruvate in the cytoplasm. ATP:pyruvate O2-phosphotransferase (EC 2.7.1.40), encoded by kb|g.236157.CDS.795.

Glycine and Serine Utilization|Glycine cleavage system|Photorespiration (oxidative C2 cycle)|YgfZ
- S-Aminomethyldihydrolipoylprotein + Tetrahydrofolate -> NH3 + 5-10-Methylenetetrahydrofolate + Dihydrolipolprotein in the cytoplasm. S-aminomethyldihydrolipoylprotein:(6S)-tetrahydrofolate (EC 2.1.2.10), encoded by kb|g.236157.CDS.125 and unknown gene.

Thioredoxin-disulfide reductase|Glycine reductase, sarcosine reductase and betaine reductase|pyrimidine conversions|Wyeosine-MimG Biosynthesis
- H+ + NADPH + trdox <-> NADP + trdrd in the cytoplasm. TRDR (EC 1.6.4.5, 1.8.1.9), encoded by kb|g.236157.CDS.286.

Polyamine Metabolism|Putrescine utilization pathways
- NAD + H2O + 4-Aminobutanal -> 2 H+ + NADH + GABA in the cytoplasm. 4-aminobutanal:NAD+ 1-oxidoreductase (EC 1.2.1.19, 1.2.1.3), encoded by kb|g.236157.CDS.733 or (kb|g.236157.CDS.206 or kb|g.236157.CDS.920 or kb|g.236157.CDS.823 or kb|g.236157.CDS.655).

Terminal cytochrome C oxidases|Copper homeostasis|Terminal cytochrome C oxidases copy
- H2O [cytoplasm] + ATP [cytoplasm] + Cu2+ [extracellular] -> H+ [cytoplasm] + Phosphate [cytoplasm] + ADP [cytoplasm] + Cu2+ [cytoplasm]. Copper transport via ABC system, encoded by kb|g.236157.CDS.5 or kb|g.236157.CDS.226.
- H2O [cytoplasm] + ATP [cytoplasm] + Cu2+ [cytoplasm] -> H+ [cytoplasm] + Phosphate [cytoplasm] + ADP [cytoplasm] + Cu2+ [extracellular]. Copper export via ATPase (EC 3.6.3.-, 3.6.3.4, 3.A.3.-.-), encoded by kb|g.236157.CDS.5 or kb|g.236157.CDS.226.

Peptide methionine sulfoxide reductase
- L-Methionine + H2O + trdox <-> trdrd + L-Methionine S-oxide in the cytoplasm. L-methionine:oxidized-thioredoxin S-oxidoreductase (EC 1.8.4.13, 1.8.4.14), encoded by kb|g.236157.CDS.251.

Biotin biosynthesis
- S-Adenosyl-L-methionine + 8-Amino-7-oxononanoate <-> S-Adenosyl-4-methylthio-2-oxobutanoate + 7-8-Diaminononanoate in the cytoplasm. S-Adenosyl-L-methionine:8-amino-7-oxononanoate aminotransferase (EC 2.6.1.62), encoded by kb|g.236157.CDS.1025 or kb|g.236157.CDS.205.

Protocatechuate branch of beta-ketoadipate pathway|Chloroaromatic degradation pathway|Catechol branch of beta-ketoadipate pathway
- H2O + 3-oxoadipate-enol-lactone -> H+ + 3-Oxoadipate in the cytoplasm. 4-Carboxymethylbut-3-en-4-olide enol-lactonohydrolase (EC 3.1.1.24), encoded by kb|g.236157.CDS.922.

Pseudomonas quinolone signal PQS|NAD and NADP cofactor biosynthesis global|Tryptophan catabolism
- H2O + 3-Hydroxy-L-kynurenine -> H+ + L-Alanine + 3-Hydroxyanthranilate in the cytoplasm. 3-Hydroxy-L-kynurenine hydrolase (EC 3.7.1.3), encoded by kb|g.236157.CDS.329.

De Novo Pyrimidine Synthesis|YgfZ
- PPi + Orotidylic acid -> PRPP + Orotate in the cytoplasm. Orotidine-5'-phosphate:pyrophosphate phosphoribosyltransferase (EC 2.4.2.10), encoded by kb|g.236157.CDS.1031.

Arginine Deiminase Pathway|Arginine Biosynthesis extended|Arginine Biosynthesis|Arginine and Ornithine Degradation
- Carbamoylphosphate + Ornithine -> 2 H+ + Phosphate + Citrulline in the cytoplasm. Carbamoyl-phosphate:L-ornithine carbamoyltransferase (EC 2.1.3.3), encoded by kb|g.236157.CDS.732.

Experimental tye|Heme and Siroheme Biosynthesis
- 2 H+ + O2 + CoproporphyrinogenIII <-> 2 H2O + 2 CO2 + ProtoporphyrinogenIX in the cytoplasm. Coproporphyrinogen:oxygen oxidoreductase(decarboxylating) (EC 1.3.3.3), encoded by kb|g.236157.CDS.721.

HPr catabolite repression system
- H2O + PPi -> 2 H+ + 2 Phosphate in the cytoplasm. Pyrophosphate phosphohydrolase (EC 3.6.1.1), encoded by kb|g.236157.CDS.1076.

polyprenyl synthesis|Nonmevalonate Branch of Isoprenoid Biosynthesis|Teichoic and lipoteichoic acids biosynthesis|Isoprenoid Biosynthesis
- CTP + 2-C-methyl-D-erythritol4-phosphate <-> PPi + 4--cytidine5-diphospho-2-C-methyl-D-erythritol in the cytoplasm. CTP: 2-C-Methyl-D-erythritol 4-phosphate cytidylyltransferase (EC 2.7.7.60), encoded by kb|g.236157.CDS.1042.

Polyamine Metabolism|Arginine and Ornithine Degradation
- H2O + Agmatine -> Urea + Putrescine in the cytoplasm. Agmatine amidinohydrolase (EC 3.5.3.11), encoded by kb|g.236157.CDS.892 or kb|g.236157.CDS.690.